Thiamine metabolism in Acinetobacter lwoffii CIP 70 31
Subsystem of AGORA2 Acinetobacter lwoffii CIP 70 31, a genome-scale metabolic model of Acinetobacter lwoffii CIP 70 31, version 2.01. It holds 14 reactions and 17 genes.

reaction | equation | compartment | EC | gene rule | PMID
AHMMPS: 4-amino-5-hydroxymethyl-2-methylpyrimidine synthetase | 5-amino-1-(5-phospho-D-ribosyl)imidazole + H2O -> 4-Amino-5-hydroxymethyl-2-methylpyrimidine + glycolaldehyde + 0.5 O2 + phosphate | cytosol | - | F924_RS04565 | -
HMPK1: hydroxymethylpyrimidine kinase (ATP) | 4-Amino-5-hydroxymethyl-2-methylpyrimidine + ATP -> 4-Amino-2-methyl-5-phosphomethylpyrimidine + ADP + H+ | cytosol | 2.7.1.49 | F924_RS11255 | -
PMPK: phosphomethylpyrimidine kinase | 4-Amino-2-methyl-5-phosphomethylpyrimidine + ATP -> 2-Methyl-4-amino-5-hydroxymethylpyrimidine diphosphate + ADP | cytosol | 2.7.4.7 | 1217667.3.1279_18.peg | -
TMPPP: thiamine-phosphate diphosphorylase | 2-Methyl-4-amino-5-hydroxymethylpyrimidine diphosphate + 4-Methyl-5-(2-phosphoethyl)-thiazole + H+ -> Diphosphate + Thiamin monophosphate | cytosol | 2.5.1.3 | F924_RS12230 | -
THMP: Thiamin Phosphatase | H2O + Thiamin monophosphate -> phosphate + Thiamin | cytosol | 3.1.3.1, 3.1.3.100, 3.1.3.2 | WP_005104713.1 | -
TMPK: thiamine-phosphate kinase | ATP + Thiamin monophosphate -> ADP + Thiamine diphosphate | cytosol | 2.7.4.16 | F924_RS16060 | -
TMPPP_1: Thiamine-phosphate diphosphorylase | 2-Methyl-4-amino-5-hydroxymethylpyrimidine diphosphate + 4-Methyl-5-[2-(phosphonooxy)ethyl]-1,3-thiazole-2-carboxylate + 2 H+ <-> CO2 + Diphosphate + Thiamin monophosphate | cytosol | - | 1217667.3.1473_5.peg | -
AMPMS2: 4-amino-2-methyl-5-phosphomethylpyrimidine synthetase | 5-amino-1-(5-phospho-D-ribosyl)imidazole + H2O + NAD+ -> 4-Amino-2-methyl-5-phosphomethylpyrimidine + 2 Formate + 3 H+ + NADH | cytosol | - | - | -
AMPMS3: 4-amino-2-methyl-5-phosphomethylpyrimidine synthetase | 5-amino-1-(5-phospho-D-ribosyl)imidazole + S-Adenosyl-L-methionine -> 4-Amino-2-methyl-5-phosphomethylpyrimidine + carbon monoxide + 5-Deoxyadenosine + Formate + 2 H+ + L-methionine | cytosol | - | 1217667.3.3376_16.peg | -
GLYO: Glycine oxidase | Glycine + O2 -> Hydrogen peroxide + Iminoglycine | cytosol | 1.4.3.19 | 1217667.3.1949.peg | -
DXYTST: Thiazole synthase | 1-deoxy-D-xylulose 5-phosphate + Iminoglycine + Thiocarboxy-[ThiS protein] <-> 2-[(2R,5Z)-2-Carboxy-4-methylthiazol-5(2H)-ylidene]ethyl phosphate + 2 H2O + H+ + [ThiS protein] | cytosol | - | 1217667.3.1525.peg | -
GLYO1: Glycine oxidase | Glycine + H2O + O2 -> glyoxylate + Hydrogen peroxide + Ammonium | cytosol | 1.4.3.19, 1.4.3.3 | F924_RS14645 or WP_004730549.1 | -
HETZK: hydroxyethylthiazole kinase | 4-Methyl-5-(2-hydroxyethyl)-thiazole + ATP -> 4-Methyl-5-(2-phosphoethyl)-thiazole + ADP + H+ | cytosol | 2.7.1.50 | WP_035341034.1 or F924_RS07960 | -
THZPSN: thiazole phosphate synthesis | ATP + L-cysteine + 1-deoxy-D-xylulose 5-phosphate + L-tyrosine -> 4-Hydroxy-benzyl alcohol + 4-Methyl-5-(2-phosphoethyl)-thiazole + L-alanine + AMP + CO2 + H2O + H+ + Diphosphate | cytosol | - | unknown genes and F924_RS01685 and F924_RS12495 and unknown gene and F924_RS12490 | -